Histidine metabolism in Escherichia coli O150:H6 (genome 2763104.3)
Subsystem of BiGGr 2763104_3, a genome-scale metabolic model of Escherichia coli O150:H6 (genome 2763104.3). It holds 8 reactions and 9 genes.
The model file names no subsystems; reactions are grouped by the subsystem or pathway that their identifiers have in BiGG, VMH, KEGG or MetaCyc, so a group may be only a fragment of its pathway.

- H2O + L-histidinol(1+) + 2 NAD(1-) => 3 hydron + L-histidine zwitterion + 2 NADH(2-) in the cytosol. histidinol dehydrogenase (EC 1.1.1.23), encoded by EIHJDBNP_04161.
- ATP(4-) + D-ribofuranose 5-phosphate(2-) <=> adenosine 5'-monophosphate(2-) + hydron + 5-O-phosphonato-alpha-D-ribofuranosyl diphosphate(5-) in the cytosol. phosphoribosylpyrophosphate synthetase (EC 2.7.6.1), encoded by EIHJDBNP_03355.
- ATP(4-) + 5-O-phosphonato-alpha-D-ribofuranosyl diphosphate(5-) => diphosphate(3-) + 1-(5-phospho-beta-D-ribosyl)-ATP(6-) in the cytosol. ATP phosphoribosyltransferase (EC 2.4.2.17), encoded by EIHJDBNP_04160.
- H2O + 1-(5-phospho-beta-D-ribosyl)-ATP(6-) => hydron + diphosphate(3-) + 1-(5-phosphonato-beta-D-ribosyl)-5'-AMP(4-) in the cytosol. phosphoribosyl-ATP pyrophosphatase (EC 3.6.1.31), encoded by EIHJDBNP_04167.
- 1-(5-phospho-beta-D-ribosyl)-5-[(5-phospho-beta-D-ribosylamino)methylideneamino]imidazole-4-carboxamide(4-) <=> 5-[(5-phospho-1-deoxy-D-ribulos-1-ylimino)methylamino]-1-(5-phospho-beta-D-ribosyl)imidazole-4-carboxamide(4-) in the cytosol. 1-(5-phosphoribosyl)-5-[(5-phosphoribosylamino)methylideneamino)imidazole-4-carboxamide isomerase (EC 5.3.1.16), encoded by EIHJDBNP_04165.
- L-glutamine + 5-[(5-phospho-1-deoxy-D-ribulos-1-ylimino)methylamino]-1-(5-phospho-beta-D-ribosyl)imidazole-4-carboxamide(4-) => 5-amino-1-(5-phospho-D-ribosyl)imidazole-4-carboxamide(2-) + D-erythro-1-(imidazol-4-yl)glycerol 3-phosphate(2-) + L-glutamate(1-) + hydron in the cytosol. Imidazole-glycerol-3-phosphate synthase (EC 2.4.2.-, 4.1.3.-, 4.3.2.), encoded by EIHJDBNP_04164 and EIHJDBNP_04166.
- D-erythro-1-(imidazol-4-yl)glycerol 3-phosphate(2-) => H2O + 3-(imidazol-4-yl)-2-oxopropyl phosphate(2-) in the cytosol. imidazoleglycerol-phosphate dehydratase (EC 4.2.1.19), encoded by EIHJDBNP_04163.
- L-glutamate(1-) + 3-(imidazol-4-yl)-2-oxopropyl phosphate(2-) => 2-oxoglutarate(2-) + L-histidinol phosphate(1-) in the cytosol. histidinol-phosphate transaminase (EC 2.6.1.9), encoded by EIHJDBNP_04162.

Genes: EIHJDBNP_04160, EIHJDBNP_04161, EIHJDBNP_04163, EIHJDBNP_03355, EIHJDBNP_04167, EIHJDBNP_04165, EIHJDBNP_04162, EIHJDBNP_04164, EIHJDBNP_04166